One subsystem of KBase model GCF_001648175.1, a genome-scale metabolic model of Halotalea alkalilenta: 10 reactions and 7 genes.
The model file names no subsystems; reactions are grouped by the subsystem or pathway that their identifiers have in BiGG, VMH, KEGG or MetaCyc, so a group may be only a fragment of its pathway.

1. L-2-Aminoadipate:2-oxoglutarate aminotransferase, EC 2.6.1.39
   2-Oxoglutarate + L-2-Aminoadipate <=> L-Glutamate + 2-Oxoadipate  (cytosol)
   Genes: A5892_RS06255

2. N-Succinyl-L-2,6-diaminoheptanedioate:2-oxoglutarate amino-transferase, EC 2.6.1.17
   2-Oxoglutarate + N-Succinyl-L-2,6-diaminopimelate <=> L-Glutamate + N-Succinyl-L-2-amino-6-oxopimelate  (cytosol)
   Genes: A5892_RS17540

3. Succinyl-CoA:2,3,4,5-tetrahydropyridine-2,6-dicarboxylate N-succinyltransferase, EC 2.3.1.117
   H2O + Succinyl-CoA + tetrahydrodipicolinate <=> CoA + N-Succinyl-L-2-amino-6-oxopimelate  (cytosol)
   Genes: A5892_RS05180

4. rxn03012, EC 3.5.99.-
   L-2-Amino-6-oxopimelate => H2O + H+ + tetrahydrodipicolinate  (cytosol)

5. N-Succinyl-LL-2,6-diaminoheptanedioate amidohydrolase, EC 3.5.1.18
   H2O + N-Succinyl-L-2,6-diaminopimelate <=> Succinate + LL-2,6-Diaminopimelate  (cytosol)
   Genes: A5892_RS05175

6. LL-2,6-Diaminoheptanedioate 2-epimerase, EC 5.1.1.7
   LL-2,6-Diaminopimelate <=> meso-2,6-Diaminopimelate  (cytosol)
   Genes: A5892_RS04185

7. UDP-N-acetylmuramoyl-L-alanyl-D-glutamate:(L)-meso-2,6-diaminoheptanedioate gamma-ligase (ADP-forming), EC 6.3.2.13
   ATP + meso-2,6-Diaminopimelate + UDP-N-acetylmuramoyl-L-alanyl-D-glutamate => ADP + Phosphate + H+ + UDP-N-acetylmuramoyl-L-alanyl-D-gamma-glutamyl-meso-2-6-diaminopimelate  (cytosol)
   Genes: A5892_RS08740

8. UDP-N-acetylmuramoyl-L-alanyl-D-glutamyl-meso-2,6-diaminoheptanedioate:D-alanyl-D-alanine ligase(ADP-forming), EC 6.3.2.10, 6.3.2.15
   ATP + Ala-Ala + UDP-N-acetylmuramoyl-L-alanyl-D-gamma-glutamyl-meso-2-6-diaminopimelate => ADP + Phosphate + H+ + UDP-N-acetylmuramoyl-L-alanyl-D-glutamyl-6-carboxy-L-lysyl-D-alanyl- D-alanine  (cytosol)

9. meso-2,6-diaminoheptanedioate carboxy-lyase (L-lysine-forming), EC 4.1.1.20
   H+ + meso-2,6-Diaminopimelate => CO2 + L-Lysine  (cytosol)
   Genes: A5892_RS04190

10. 2,3,4,5-Tetrahydrodipicolinate:NADP+ oxidoreductase, EC 1.3.1.26
   NADPH + H+ + Dihydrodipicolinate => NADP + tetrahydrodipicolinate  (cytosol)

Genes: A5892_RS04185, A5892_RS06255, A5892_RS08740, A5892_RS04190, A5892_RS17540, A5892_RS05180, A5892_RS05175

Subsystem: Lysine biosynthesis